Caprolactam degradation - Mycobacterium intracellulare ATCC 13950
KEGG pathway mia00930
Organism: Mycobacterium intracellulare ATCC 13950 (Prokaryotes > Bacteria > Actinomycetota > Mycobacterium)
Genes are placed on KEGG's reference pathway by orthology. The organism may not use every step.
Class: Metabolism > Xenobiotics biodegradation and metabolism

[Reactions]
- Cyclohexanone => epsilon-Caprolactone. Cyclohexanone + Oxygen + NADPH + H+ <=> epsilon-Caprolactone + NADP+ + H2O (R02231, EC 1.14.13.22). Catalysed by cyclohexanone monooxygenase: OCU_49360, OCU_50280.
- epsilon-Caprolactone => 6-Hydroxyhexanoic acid. epsilon-Caprolactone + H2O <=> 6-Hydroxyhexanoic acid (R03751, EC 3.1.1.83). Catalysed by epsilon-lactone hydrolase: OCU_18760.
- Adipyl-CoA => 5-Carboxy-2-pentenoyl-CoA. Adipyl-CoA + FAD <=> 5-Carboxy-2-pentenoyl-CoA + FADH2 (R06943, EC 1.3.99.-). Catalysed by acyl-CoA dehydrogenase: OCU_16530.
- 5-Carboxy-2-pentenoyl-CoA => (3S)-3-Hydroxyadipyl-CoA. 5-Carboxy-2-pentenoyl-CoA + H2O <=> (3S)-3-Hydroxyadipyl-CoA (R06942, EC 4.2.1.17). Catalysed by enoyl-CoA hydratase: OCU_10980, OCU_17660, OCU_31480, OCU_37380; 3-hydroxyacyl-CoA dehydrogenase / enoyl-CoA hydratase / 3-hydroxybutyryl-CoA epimerase: OCU_08540.
- (3S)-3-Hydroxyadipyl-CoA => 3-Oxoadipyl-CoA. (3S)-3-Hydroxyadipyl-CoA + NAD+ <=> 3-Oxoadipyl-CoA + NADH + H+ (R06941, EC 1.1.1.35). Catalysed by 3-hydroxyacyl-CoA dehydrogenase / enoyl-CoA hydratase / 3-hydroxybutyryl-CoA epimerase: OCU_08540.
- Cyclohexane => Cyclohexanol. Cyclohexane + Oxygen + NADH + H+ <=> Cyclohexanol + NAD+ + H2O (R06945, EC 1.14.15.3). Catalysed by alkane 1-monooxygenase: OCU_40650.

[Compounds on the reference map, across all species]
Cyclohexanone; Cyclohexylamine; Cyclohexanol; 2-Hydroxycyclohexan-1-one; N-(6-Aminohexanoyl)-6-aminohexanoate; epsilon-Caprolactone; 3-Oxoadipyl-CoA; 6-Aminohexanoate; Cyclohexylsulfamate; 6-Hydroxyhexan-6-olide; trans-1,2-Cyclohexanediol; 1,8-Diazacyclotetradecane-2,9-dione; Adipate semialdehyde; 6-Hydroxyhexanoic acid; Adipate; Cyclohexane-1,2-dione; epsilon-Caprolactam; Cyclohexane; N-Cyclohexylformamide; Cyclohexyl isocyanide; cis-1,2-Cyclohexanediol; Adipyl-CoA; 5-Carboxy-2-pentenoyl-CoA; (3S)-3-Hydroxyadipyl-CoA; [N-(6-Aminohexanoyl)]n; 6-Aminohexanoate cyclic oligomer

[Related pathways]
- Benzoate degradation
